One subsystem of reduced_model_S26 (LewisLabUCSD/iCHO3K), a genome-scale metabolic model of an organism or community that the file does not name: 8 reactions and 8 genes.

reaction | equation | compartment | EC | gene rule | PMID
glycogenin self-glucosylation | 8 udpglucose + tyr-194 of apo-glycogenin protein (primer for glycogen synthesis) => 8 H+ + 8 udp c9h11n2o12p2 + primed glycogenin (glycogenin-8[1,4-glc]) | cytosol | - | (Gyg1 and Gys2) or (Gyg1 and Gys1) | -
glycogen synthase (ggn -> glygn1) | 3 udpglucose + primed glycogenin (glycogenin-8[1,4-glc]) => 3 H+ + 3 udp c9h11n2o12p2 + glycogen, structure 1 (glycogenin-11[1,4-glc]) | cytosol | - | (Gyg1 and Gys2) or (Gyg1 and Gys1) | -
1,4-alpha-glucan branching enzyme (glygn1 -> glygn2) | glycogen, structure 1 (glycogenin-11[1,4-glc]) => glycogen, structure 2 (glycogenin-1,6-{7[1,4-glc], 4[1,4-glc]}) | cytosol | - | Gbe1 | -
Maltodextrin glucosidase (maltotriose), lysosome | h2o + maltotriose c18h32o16 => d-glucose + maltose c12h22o11 | lysosome | 3.2.1.20 | Gaa | -
alpha-glucosidase, lysosomal | h2o + maltose c12h22o11 => 2 d-glucose | lysosome | 3.2.1.20 | Gaa | -
Alpha-Amylase | h2o + maltopentaose => d-glucose + maltotetraose | extracellular space | 3.2.1.20, 3.2.1.74 | LOC100766318 or LOC100767001 | -
Alpha-Amylase | h2o + maltotetraose => maltotriose c18h32o16 + d-glucose | extracellular space | - | LOC100766318 or LOC100767001 | -
UDPglucose 6-dehydrogenase | h2o + 2 NAD+ + udpglucose => 3 H+ + 2 NADH + udp-d-glucuronate | cytosol | 1.1.1.22 | LOC100767827 | -

Subsystem: STARCH AND SUCROSE METABOLISM